AGORA2 Streptococcus sanguinis SK1: genome-scale metabolic model of Streptococcus sanguinis SK1 (version 2.01)
AGORA2 reconstructs the metabolism of human-associated microbes: drafts from KBase/ModelSEED refined with the DEMETER pipeline (Heinken et al. 2023, PMID 36658342).

The model has 1477 reactions, 1434 metabolites and 986 genes. Metabolites by compartment: cytosol 1299, extracellular space 135.

Subsystems (reactions, genes):
- Glycerophospholipid metabolism: 198, 50
- Exchange/demand reaction: 147, 112
- Transport, extracellular: 135, 102
- Fatty acid synthesis: 105, 5
- Cell wall biosynthesis: 62, 40
- Nucleotide interconversion: 58, 47
- Glycolysis/gluconeogenesis: 33, 49
- Xenobiotics metabolism: 32, 28
- Vitamin B12 metabolism: 30, 25
- Folate metabolism: 29, 36
- Valine, leucine, and isoleucine metabolism: 26, 19
- Methionine and cysteine metabolism: 26, 37
- Pyrimidine synthesis: 22, 17
- Pyruvate metabolism: 21, 38
- Arginine and proline metabolism: 20, 22
- Aminosugar metabolism: 20, 30
- Peptide metabolism: 19, 4
- Starch and sucrose metabolism: 18, 14
- Histidine metabolism: 17, 24
- Pyrimidine catabolism: 17, 23
- Ubiquinone and other terpenoid-quinone biosynthesis: 16, 1
- Phenylalanine metabolism: 16, 23
- Pentose phosphate pathway: 16, 20
- Flavonoid, isoflavonoid, and polyphenol metabolism: 15, 14
- Tryptophan metabolism: 14, 19
- NAD metabolism: 14, 18
- Purine catabolism: 13, 16
- Galactose metabolism: 13, 22
- Glycine, serine, alanine, and threonine metabolism: 13, 18
- Reactions with no subsystem: 13, 13
- Pentose and glucuronate interconversions: 12, 14
- Fructose and mannose metabolism: 12, 18
- Purine synthesis: 11, 11
- Lysine metabolism: 10, 11
- CoA synthesis: 10, 13
- Alanine and aspartate metabolism: 9, 9
- Miscellaneous: 9, 15
- Propanoate metabolism: 8, 13
- Vitamin B6 metabolism: 8, 9
- Urea cycle: 8, 7
- Glutamate metabolism: 8, 11
- Tyrosine metabolism: 7, 21
- Sphingolipid metabolism: 7, 8
- Heme synthesis: 7, 8
- Inositol phosphate metabolism: 7, 8
- Squalene and cholesterol synthesis: 7, 16
- Beta-alanine metabolism: 6, 11
- Butanoate metabolism: 6, 8
- Sulfur metabolism: 6, 10
- Citric acid cycle: 6, 7
- Glutathione metabolism: 6, 6
- Vitamin B2 metabolism: 6, 12
- Terpenoid backbone biosynthesis: 6, 4
- Thiamine metabolism: 6, 11
- Plant polysaccharide degradation: 5, 4
- N-glycan degradation: 5, 7
- Cholesterol metabolism: 5, 5
- O-glycan degradation: 5, 3
- Nucleotide salvage pathway: 4, 7
- Phenylpropanoid biosynthesis: 4, 2
- Drug metabolism: 4, 2
- Nucleotide sugar metabolism: 4, 9
- Glyoxylate and dicarboxylate metabolism: 4, 6
- Vitamin A metabolism: 4, 8
- Unassigned: 4, 7
- Benzoate degradation: 3, 6
- Zeatin biosynthesis: 3, 3
- Aminobenzoate degradation: 3, 4
- Fatty acid oxidation: 3, 5
- Biotin metabolism: 3, 5
- Bile acid metabolism: 3, 4
- Tetrahydrobiopterin metabolism: 3, 2
- Atrazine degradation: 2, 4
- C5-branched dibasic acid metabolism: 2, 4
- Ascorbate and aldarate metabolism: 2, 4
- tRNA Charging: 2, 3
- Geraniol degradation: 2, 4
- Xylene degradation: 2, 1
- Lipopolysaccharide biosynthesis: 2, 3
- Histone phosphorylation: 2, 4
- Limonene and pinene degradation: 2, 2
- ROS detoxification: 2, 5
- Taurine and hypotaurine metabolism: 2, 2
- Others: 2, 7
- Carbon fixation pathways in prokaryotes: 1, 1
- Steroid metabolism: 1, 1
- Toluene degradation: 1, 1
- Nicotine degradation: 1, 1
- Heparan sulfate degradation: 1, 1
- Glycosphingolipid metabolism: 1, 4
- Arachidonic acid metabolism: 1, 1
- Biosynthesis of siderophore group nonribosomal peptides: 1, 3
- Primary amine metabolism: 1, 1
- Oxalate metabolism: 1, 1
- Cyanoamino acid metabolism: 1, 2
- Oxidative phosphorylation: 1, 2
- Lipoate metabolism: 1, 1
- Isoquinoline alkaloid biosynthesis: 1, 1
- Carbon fixation in photosynthetic organisms: 1, 1
- Selenoamino acid metabolism: 1, 3
- CoA catabolism: 1, 1
- Bile acid synthesis: 1, 5